Purine catabolism in Peptoniphilus harei ERR2221371
Subsystem of AGORA2 Peptoniphilus harei ERR2221371, a genome-scale metabolic model of Peptoniphilus harei ERR2221371, version 2.01. It holds 8 reactions and 6 genes.
Reactions are grouped by the subsystem they have in other AGORA2 strains.

1. 5aizc decarboxylase, EC 4.1.1.21
   5-amino-1-(5-phospho-D-ribosyl)imidazole-4-carboxylate + H+ -> 5-amino-1-(5-phospho-D-ribosyl)imidazole + CO2  (cytoplasm)
   Genes: (unknown gene and ERR2221371.contigs.RAST.CDS.1199) or ERR2221371.contigs.RAST.CDS.1199

2. adenosine hydrolase, EC 3.2.2.8
   Adenosine + H2O -> Adenine + D-ribose  (cytoplasm)
   Genes: ERR2221371.contigs.RAST.CDS.2114

3. Purine-Nucleoside Phosphorylase (Deoxyadenosine), EC 2.4.2.1
   2-deoxyadenosine + phosphate <-> 2-Deoxy-D-ribose 1-phosphate + Adenine  (cytoplasm)
   Genes: ERR2221371.contigs.RAST.CDS.1224

4. Purine-Nucleoside Phosphorylase (Deoxyguanosine), EC 2.4.2.1, 2.4.2.4
   Deoxyguanosine + phosphate <-> 2-Deoxy-D-ribose 1-phosphate + Guanine  (cytoplasm)
   Genes: ERR2221371.contigs.RAST.CDS.1224

5. Purine-Nucleoside Phosphorylase (Deoxyinosine), EC 2.4.2.1, 2.4.2.4
   Deoxyinosine + phosphate <-> 2-Deoxy-D-ribose 1-phosphate + Hypoxanthine  (cytoplasm)
   Genes: ERR2221371.contigs.RAST.CDS.1224

6. Purine-Nucleoside Phosphorylase (Inosine), EC 2.4.2.1, 2.4.2.15
   Inosine + phosphate <-> Hypoxanthine + alpha-D-Ribose 1-phosphate  (cytoplasm)
   Genes: ERR2221371.contigs.RAST.CDS.1224

7. Purine-Nucleoside Phosphorylase (Guanosine), EC 2.4.2.1, 2.4.2.15
   Guanosine + phosphate <-> Guanine + alpha-D-Ribose 1-phosphate  (cytoplasm)
   Genes: ERR2221371.contigs.RAST.CDS.1224

8. xanthine phosphoribosyltransferase, EC 2.4.2.22, 2.4.2.8
   5-Phospho-alpha-D-ribose 1-diphosphate + Xanthine -> Diphosphate + Xanthosine 5-phosphate  (cytoplasm)
   Genes: ERR2221371.contigs.RAST.CDS.1282 or ERR2221371.contigs.RAST.CDS.319 or ERR2221371.contigs.RAST.CDS.622

Genes: ERR2221371.contigs.RAST.CDS.1199, ERR2221371.contigs.RAST.CDS.2114, ERR2221371.contigs.RAST.CDS.1224, ERR2221371.contigs.RAST.CDS.1282, ERR2221371.contigs.RAST.CDS.319, ERR2221371.contigs.RAST.CDS.622